Secondary transporters in an organism or community that the file does not name
Subsystem of P3_H7 (Mvgnu/glyclact), a genome-scale metabolic model of an organism or community that the file does not name. It holds 4 reactions and 2 genes.
The model file names no subsystems; reactions are grouped by the subsystem or pathway that their identifiers have in BiGG, VMH, KEGG or MetaCyc, so a group may be only a fragment of its pathway.

1. Chorismate transport inout via proton symport (CHORt2)
   Chorismate [extracellular space] + H+ [extracellular space] → Chorismate [cytosol] + H+ [cytosol]

2. GALt2_3
   Beta D-Galactose [extracellular space] + H+ [extracellular space] → Beta D-Galactose [cytosol] + H+ [cytosol]

3. NAt6
   H+ [extracellular space] + Sodium [extracellular space] → H+ [cytosol] + Sodium [cytosol]
   Genes: NDCMDGGI_00947

4. Major Facilitator(MFS) TCDB:2.A.1.14.6 (r2136)
   Sodium [extracellular space] + Phosphate [extracellular space] → Sodium [cytosol] + Phosphate [cytosol]
   Genes: NDCMDGGI_01707

Genes: NDCMDGGI_00947, NDCMDGGI_01707